Pantothenate and CoA biosynthesis in an organism or community that the file does not name
Subsystem of Actinomycetota (hariszaf/metabolic_toy_model), a genome-scale metabolic model of an organism or community that the file does not name. It holds 12 reactions and 9 genes.
The model file names no subsystems; reactions are grouped by the subsystem or pathway that their identifiers have in BiGG, VMH, KEGG or MetaCyc, so a group may be only a fragment of its pathway.

1. CoA:apo-[acyl-carrier-protein] pantetheinephosphotransferase (rxn06023_c0), EC 2.7.8.-, 2.7.8.7
   CoA + apo-ACP ⇌ Adenosine 3-5-bisphosphate + ACP  (cytosol)
   Genes: ENSB:vWQ0iolHE9PTUOp

2. ATP:pantothenate 4'-phosphotransferase (rxn12510_c0), EC 2.7.1.33
   ATP + PAN → ADP + H+ + 4-phosphopantothenate  (cytosol)
   Genes: ENSB:wGdcfDpp_aYuTt_

3. (R)-4'-Phosphopantothenate:L-cysteine ligase (rxn09177_c0), EC 6.3.2.5
   CTP + L-Cysteine + 4-phosphopantothenate → PPi + CMP + 2 H+ + (R)-4'-Phosphopantothenoyl-L-cysteine  (cytosol)
   Genes: ENSB:refYl1pM2bgGHfq

4. N-[(R)-4'-Phosphopantothenoyl]-L-cysteine carboxy-lyase (rxn02341_c0), EC 4.1.1.36
   H+ + (R)-4'-Phosphopantothenoyl-L-cysteine → CO2 + Phosphopantetheine  (cytosol)
   Genes: ENSB:refYl1pM2bgGHfq

5. ATP:pantetheine-4'-phosphate adenylyltransferase (rxn02175_c0), EC 2.7.7.3
   ATP + Phosphopantetheine → PPi + Dephospho-CoA  (cytosol)
   Genes: ENSB:nZmyvojXyaA-Yju

6. ATP:dephospho-CoA 3'-phosphotransferase (rxn00100_c0), EC 2.7.1.24
   ATP + Dephospho-CoA → ADP + CoA + H+  (cytosol)
   Genes: ENSB:T9iIq0cZR4I2Zhf

7. (R)-4'-Phosphopantothenate:L-cysteine ligase (rxn12512_c0), EC 6.3.2.5, 6.3.2.51
   ATP + L-Cysteine + 4-phosphopantothenate → PPi + AMP + 2 H+ + (R)-4'-Phosphopantothenoyl-L-cysteine  (cytosol)
   Genes: ENSB:refYl1pM2bgGHfq

8. (R)-Pantoate:NADP+ 2-oxidoreductase (rxn01790_c0), EC 1.1.1.169
   NADP + Pantoate ⇌ NADPH + H+ + 2-Dehydropantoate  (cytosol)
   Genes: ENSB:uOU8A97tXD-uUi8

9. 5,10-Methylenetetrahydrofolate:3-methyl-2-oxobutanoate hydroxymethyltransferase (rxn00912_c0), EC 2.1.2.11
   H2O + 3-Methyl-2-oxobutanoate + 5-10-Methylenetetrahydrofolate ⇌ Tetrahydrofolate + 2-Dehydropantoate  (cytosol)
   Genes: ENSB:IbsF_10e4IhNRVG

10. ATP:pantothenate 4'-phosphotransferase (rxn02128_c0), EC 2.7.1.33, 2.7.1.34
   ATP + Pantetheine → ADP + H+ + Phosphopantetheine  (cytosol)
   Genes: ENSB:wGdcfDpp_aYuTt_

11. 2,3-Dihydroxy-3-methylbutanoate:NADP+ oxidoreductase (isomerizing) (rxn02186_c0), EC 1.1.1.86
   NADPH + H+ + ALCTT ⇌ NADP + 2,3-Dihydroxy-isovalerate  (cytosol)
   Genes: ENSB:F0mECWqtcGmjCdV

12. 2,3-Dihydroxy-3-methylbutanoate hydro-lyase (rxn00898_c0), EC 4.2.1.9
   2,3-Dihydroxy-isovalerate → H2O + 3-Methyl-2-oxobutanoate  (cytosol)
   Genes: ENSB:tS2VP-tncPNFXdN